EMBL GEMs Conexibacter woesei Iso977N: Anaplerotic Reactions
Organism: Conexibacter woesei Iso977N
5 reactions and 9 genes.
The model file names no subsystems; reactions are grouped by the subsystem or pathway that their identifiers have in BiGG, VMH, KEGG or MetaCyc, so a group may be only a fragment of its pathway.

1. Malic enzyme (NADP), EC 1.1.1.40
   L-Malate + Nicotinamide adenine dinucleotide phosphate → CO2 + Nicotinamide adenine dinucleotide phosphate - reduced + Pyruvate  (cytosol)
   Genes: WP_027008273.1 or WP_051223497.1

2. Inorganic diphosphatase, EC 3.6.1.1
   H2O + Diphosphate → H+ + 2 Phosphate  (cytosol)
   Genes: WP_027004606.1 or WP_027005653.1 or WP_051223538.1 or WP_051223811.1 or WP_081690823.1

3. Inorganic triphosphatase, EC 3.6.1.25
   H2O + Inorganic triphosphate → H+ + Phosphate + Diphosphate  (cytosol)
   Genes: WP_027004606.1 or WP_027005653.1 or WP_051223811.1

4. Phosphoenolpyruvate carboxylase, EC 4.1.1.31
   CO2 + H2O + Phosphoenolpyruvate → H+ + Oxaloacetate + Phosphate  (cytosol)
   Genes: WP_027005402.1

5. Phosphoenolpyruvate carboxykinase, EC 4.1.1.49
   ATP + Oxaloacetate → ADP + CO2 + Phosphoenolpyruvate  (cytosol)
   Genes: WP_027006849.1